SRR9275142.asm1 (Gibbons-Lab/2021_microbiome_course_data): Transport, solvent extrusion
Organism: an organism or community that the file does not name
4 reactions and 2 genes.
The model file names no subsystems; reactions are grouped by the subsystem or pathway that their identifiers have in BiGG, VMH, KEGG or MetaCyc, so a group may be only a fragment of its pathway.

- ATP [cytosol] + Chloramphenicol [cytosol] + H2O [cytosol] => ADP [cytosol] + Chloramphenicol [extracellular space] + H+ [cytosol] + Phosphate [cytosol]. Chloramphenicol extrusion via ABC system, encoded by k141_21_133.
- Formaldehyde [cytosol] + H+ [periplasm] => Formaldehyde [periplasm] + H+ [cytosol]. Formaldehyde extrusion  pp, encoded by k141_0_90.
- H+ [periplasm] + Indole 3 acetate [cytosol] => H+ [cytosol] + Indole 3 acetate [periplasm]. Indole 3 acetic acid export  periplasm, no gene assigned.
- ATP [cytosol] + H2O [cytosol] + Phenylethyl alcohol [cytosol] => ADP [cytosol] + H+ [cytosol] + Phenylethyl alcohol [extracellular space] + Phosphate [cytosol]. Phenylethanol extrusiont via ABC system, encoded by k141_21_133.

Genes: k141_21_133, k141_0_90